KBase model GCF_001548015.1: Lipopolysaccharide biosynthesis
Organism: Methylobacterium aquaticum
18 reactions and 9 genes.
The model file names no subsystems; reactions are grouped by the subsystem or pathway that their identifiers have in BiGG, VMH, KEGG or MetaCyc, so a group may be only a fragment of its pathway.

reaction | equation | compartment | EC | gene rule | PMID
phosphoenolpyruvate:D-arabinose-5-phosphate C-(1-carboxyvinyl)transferase (phosphate-hydrolysing, 2-carboxy-2-oxoethyl-forming) | H2O + Phosphoenolpyruvate + D-Arabinose5-phosphate => Phosphate + 3-Deoxy-D-manno-octulosonate8-phosphate | cytosol | 2.5.1.55, 4.1.2.16 | Maq22A_RS14980 | -
3-Deoxy-D-manno-octulosonate-8-phosphate 8-phosphohydrolase | H2O + 3-Deoxy-D-manno-octulosonate8-phosphate => Phosphate + KDO | cytosol | 3.1.3.45 | - | -
CTP:3-deoxy-D-manno-octulosonate cytidylyltransferase | CTP + KDO => PPi + H+ + CMP-KDO | cytosol | 2.7.7.38 | Maq22A_RS16695 | -
CMP-3-deoxy-D-manno-oct-2-ulosonate:(KDO)-lipid IVA 3-deoxy-D-manno-oct-2-ulosonate transferase | CMP-KDO + KDO-lipid IV(A) => CMP + H+ + kdo2-lipid iva | cytosol | 2.4.99.13 | - | -
Endotoxin Synthesis (lauroyl transferase) | kdo2-lipid iva + Dodecanoyl-ACP => Lauroyl-KDO2-lipid IV(A) + ACP | cytosol | 2.3.1.-, 2.3.1.241 | Maq22A_RS14140 | -
Endotoxin Synthesis (myristoyl transferase) | Lauroyl-KDO2-lipid IV(A) + Myristoyl-ACP => kdo2-lipid a + ACP | cytosol | 2.3.1.- | - | -
CMP-3-deoxy-D-manno-oct-2-ulosonate:lipid IVA 3-deoxy-D-manno-oct-2-ulosonate transferase | CMP-KDO + Lipid IV(A) => CMP + H+ + KDO-lipid IV(A) | cytosol | 2.4.99.12 | - | -
(R)-3-Hydroxytetradecanoly-[acyl-carrier-protein]:UDP-N-acetyl-glucosamine 3-O-(3-hydroxytetradecanoyl)transferase | UDP-N-acetylglucosamine + H+ + HMA => UDP-3-O-(beta-hydroxymyristoyl)-N-acetylglucosamine + ACP | cytosol | 2.3.1.129 | Maq22A_RS17940 | -
UDP-3-O-[(3R)-3-hydroxymyristoyl]-N-acetylglucosamine amidohydrolase | H2O + UDP-3-O-(beta-hydroxymyristoyl)-N-acetylglucosamine <=> Acetate + UDP-3-O-(beta-hydroxymyristoyl)-D-glucosamine | cytosol | 3.5.1.108 | Maq22A_RS23420 and Maq22A_RS10985 | -
(3R)-3-hydroxymyristoyl-[acyl-carrier protein]:UDP-3-O-[(3R)-3-hydroxymyristoyl]-alpha-D-glucosamine N-acetyltransferase | UDP-3-O-(beta-hydroxymyristoyl)-D-glucosamine + HMA => UDP-2,3-bis(3-hydroxytetradecanoyl)glucosamine + ACP | cytosol | 2.3.1.191 | Maq22A_RS17930 | -
UDP-2,3-bis(3-hydroxytetradecanoyl)glucosamine:2,3-bis-(3-hydroxytetradecanoyl)-alpha-D-glucosaminyl-1-phosphate 2,3-bis(3-hydroxytetradecanoyl)-glucosaminyltransferase | UDP-2,3-bis(3-hydroxytetradecanoyl)glucosamine + Lipid X <=> UDP + Lipid A disaccharide | cytosol | 2.4.1.182 | Maq22A_RS17950 | -
ATP:2,3,2',3'-tetrakis(3-hydroxytetradecanoyl)-D-glucosaminyl-beta-D-1,6-glucosaminyl-alpha-phosphate 4-O'-phosphotransferase | ATP + Lipid A disaccharide <=> ADP + H+ + Lipid IV(A) | cytosol | 2.7.1.130 | Maq22A_RS22560 | -
UDP-2,3-bis[(3R)-3-hydroxymyristoyl]-alpha-D-glucosamine 2,3-bis[(3R)-3-hydroxymyristoyl]-beta-D-glucosaminyl 1-phosphate phosphohydrolase | H2O + UDP-2,3-bis(3-hydroxytetradecanoyl)glucosamine => 2 H+ + UMP + Lipid X | cytosol | 3.6.1.54 | - | -
D-glycero-beta-D-manno-heptose-7-phosphate aldose-ketose-isomerase | Sedoheptulose7-phosphate => D-Glycero-D-manno-heptose7-phosphate | cytosol | 5.3.1.28 | - | -
ATP:D-glycero-beta-D-manno-heptose 7-phosphate 1-phosphotransferase | ATP + D-Glycero-D-manno-heptose7-phosphate => ADP + H+ + D-Glycero-D-manno-heptose1-7-bisphosphate | cytosol | 2.7.1.167 | - | -
D-glycero-beta-D-manno-heptose 1,7-bisphosphate 7-phosphohydrolase | H2O + D-Glycero-D-manno-heptose1-7-bisphosphate => Phosphate + D-Glycero-D-manno-heptose1-phosphate | cytosol | 3.1.3.82 | - | -
ATP:D-glycero-beta-D-manno-heptose 1-phosphate adenylyltransferase | ATP + D-Glycero-D-manno-heptose1-phosphate => PPi + ADP-D-glycero-D-manno-heptose | cytosol | 2.7.7.70 | - | -
ADP-D-glycero-D-manno-heptose 6-epimerase | ADP-D-glycero-D-manno-heptose => ADP-L-glycero-D-manno-heptose | cytosol | 5.1.3.20 | - | -

Genes: Maq22A_RS22560, Maq22A_RS14980, Maq22A_RS17950, Maq22A_RS17930, Maq22A_RS23420, Maq22A_RS10985, Maq22A_RS16695, Maq22A_RS14140, Maq22A_RS17940